One subsystem of 1598.1606 (emmamglass/ProbioticsAndWomensHealth), a genome-scale metabolic model of Limosilactobacillus reuteri: 6 reactions and 3 genes.
The model file names no subsystems; reactions are grouped by the subsystem or pathway that their identifiers have in BiGG, VMH, KEGG or MetaCyc, so a group may be only a fragment of its pathway.
The model names genes by KEGG entries, such as mmai:sS8_2508. These are probably homologs, not this organism's own genes.

1. 4-Methylcatechol:oxygen 2,3-oxidoreductase(decyclizing), EC 1.13.11.2
   4-Methylcatechol + O2 -> 2-Hydroxy-5-methyl-cis,cis-muconic semialdehyde + H+  (cytosol)
   Genes: mmai:sS8_2508

2. 3-Methylcatechol:oxygen 2,3-oxidoreductase(decyclizing), EC 1.13.11.2
   3-Methylcatechol + O2 -> 2-Hydroxy-6-oxo-hept-2,4-dienoate + H+  (cytosol)
   Genes: mmai:sS8_2508

3. 2-Hydroxy-5-Methyl-Cis,Cis-Muconate 2-Oxo-5-Methyl-Cis-Muconate Isomerase, EC 5.3.2.-
   2-Hydroxy-5-methyl-cis,cis-muconate <-> 2-Oxo-5-methyl-cis-muconate  (cytosol)
   Genes: lre:Lreu_1066

4. 4-Methylbenzyl alcohol:NAD+ oxidoreductase, EC 1.1.1.90
   4-Tolylcarbinol + NAD <-> p-Tolualdehyde + NADH + H+  (cytosol)
   Genes: lre:Lreu_1578

5. rxn03650, EC 1.1.1.90
   2-Methylbenzyl alcohol + NAD <-> o-Tolualdehyde + NADH + H+  (cytosol)
   Genes: lre:Lreu_1578

6. Benzyl alcohol dehydrogenase, EC 1.1.1.90
   3-methylbenzylalcohol + NAD <-> m-Tolualdehyde + NADH + H+  (cytosol)
   Genes: lre:Lreu_1578

Subsystem: Xylene degradation